# Cardiolipin Biosynthesis CL(16:0/22:6(4Z,7Z,10Z,13Z,16Z,19Z)/20:5(5Z,8Z,11Z,14Z,17Z)/14:0) (SMP0208250, PW209943)

Organism: Homo sapiens
Category: Metabolite Pathway / Metabolic

## Reactions among these elements
1. Dihydroxyacetone phosphate + NADH => Glycerol 3-phosphate + NAD; catalysed by Glycerol-3-phosphate dehydrogenase [NAD(+)], cytoplasmic (GPD1)
2. LysoPA(16:0/0:0) + Docosahexaenoyl-CoA => PA(16:0/22:6(4Z,7Z,10Z,13Z,16Z,19Z)) + Coenzyme A; catalysed by 1-Acyl-sn-glycerol-3-phosphate acyltransferase epsilon (AGPAT5)
3. Cytidine triphosphate + PA(16:0/22:6(4Z,7Z,10Z,13Z,16Z,19Z)) => Pyrophosphate + CDP-DG(16:0/22:6(4Z,7Z,10Z,13Z,16Z,19Z)); catalysed by Phosphatidate cytidylyltransferase 2 (CDS2)
4. CDP-DG(16:0/22:6(4Z,7Z,10Z,13Z,16Z,19Z)) + Glycerol 3-phosphate => PGP(16:0/22:6(4Z,7Z,10Z,13Z,16Z,19Z)) + Cytidine monophosphate; catalysed by CDP-diacylglycerol--glycerol-3-phosphate 3-phosphatidyltransferase, mitochondrial (PGS1)

## Proteins
Glycerol-3-phosphate dehydrogenase [NAD(+)], cytoplasmic (GPD1, P21695); 1-Acyl-sn-glycerol-3-phosphate acyltransferase epsilon (AGPAT5, Q9NUQ2); Phosphatidate cytidylyltransferase 2 (CDS2, O95674); CDP-diacylglycerol--glycerol-3-phosphate 3-phosphatidyltransferase, mitochondrial (PGS1, Q32NB8); Phosphatidylglycerophosphatase and protein-tyrosine phosphatase 1 (PTPMT1, Q8WUK0); Cardiolipin synthase (CRLS1, Q9UJA2); Glycerol-3-phosphate acyltransferase

## Genes in the diagram
GPAM

## Metabolites
CDP-DG(16:0/22:6(4Z,7Z,10Z,13Z,16Z,19Z)); Coenzyme A; Cytidine monophosphate; Cytidine triphosphate; Dihydroxyacetone phosphate; Docosahexaenoyl-CoA; Glycerol 3-phosphate; Hydrogen Ion; LysoPA(16:0/0:0); NAD; NADH; PA(16:0/22:6(4Z,7Z,10Z,13Z,16Z,19Z)); PG(16:0/16:0); PGP(16:0/22:6(4Z,7Z,10Z,13Z,16Z,19Z)); Phosphate; Pyrophosphate; Water

## Summary
Cardiolipin (CL) is an important component of the inner mitochondrial membrane where it constitutes about 20% of the total lipid composition. It is essential for the optimal function of numerous enzymes that are involved in mitochondrial energy metabolism (Wikipedia). Cardiolipin biosynthesis occurs mainly in the mitochondria, but there also exists an alternative synthesis route for CDP-diacylglycerol that takes place in the endoplasmic reticulum. This second route may supplement this pathway. All membrane-localized enzymes are coloured dark green in the image. First, dihydroxyacetone phosphate (or glycerone phosphate) from glycolysis is used by the cytosolic enzyme glycerol-3-phosphate dehydrogenase [NAD(+)] to synthesize sn-glycerol 3-phosphate. Second, the mitochondrial outer membrane enzyme glycerol-3-phosphate acyltransferase esterifies an acyl-group to the sn-1 position of sn-glycerol 3-phosphate to form 1-acyl-sn-glycerol 3-phosphate (lysophosphatidic acid or LPA). Third, the enzyme 1-acyl-sn-glycerol-3-phosphate acyltransferase converts LPA into phosphatidic acid (PA or 1,2-diacyl-sn-glycerol 3-phosphate) by esterifying an acyl-group to the sn-2 position of the glycerol backbone. PA is then transferred to the inner mitochondrial membrane to continue cardiolipin synthesis. Fourth, magnesium-dependent phosphatidate cytidylyltransferase catalyzes the conversion of PA into CDP-diacylglycerol. Fifth, CDP-diacylglycerol--glycerol-3-phosphate 3-phosphatidyltransferase synthesizes phosphatidylglycerophosphate (PGP). Sixth, phosphatidylglycerophosphatase and protein-tyrosine phosphatase dephosphorylates PGP to form phosphatidylglycerol (PG). Last, cardiolipin synthase catalyzes the synthesis of cardiolipin by transferring a phosphatidyl group from a second CDP-diacylglycerol to PG. It requires a divalent metal cation cofactor.

## References
PMID 16678169, PMID 21173190, PMID 22409430, PMID 18238778, PMID 16460752, PMID 24549054, PMID 7772607, PMID 14702039, PMID 17974005